Model Exported from COBRA Toolbox (emilpaulitz/PCM): MetaCyc:sulfate activation for sulfonation
Organism: an organism or community that the file does not name
6 reactions and 6 genes.

- Adenosine 5-triphosphate + H+, proton + Sulfate + 7.9064 prot_G00764 → Diphosphate, Pyrophosphate + Adenosine 5-phosphosulfate in the chloroplast. ATP sulfurylase (EC 2.7.7.4), encoded by ATAre_6_3G31980.
- Adenosine 5-triphosphate + 3 H+, proton + Adenosine 5-phosphosulfate + 0.165483 prot_Q43295 → Adenosine 5-diphosphate + 3'-Phosphoadenylyl sulfate in the chloroplast. ATP:adenylylsulfate 3'-phosphotransferase (EC 2.7.1.25), encoded by At2g14750. Imported from aragem model, gpr from Uniprot
- Adenosine 5-triphosphate + 3 H+, proton + Adenosine 5-phosphosulfate + 0.17765 prot_O49196 → Adenosine 5-diphosphate + 3'-Phosphoadenylyl sulfate in the chloroplast. ATP:adenylylsulfate 3'-phosphotransferase (EC 2.7.1.25), encoded by At4g39940. Imported from aragem model, gpr from Uniprot
- Adenosine 5-triphosphate + 3 H+, proton + Adenosine 5-phosphosulfate + 0.18925 prot_Q84JF0 → Adenosine 5-diphosphate + 3'-Phosphoadenylyl sulfate in the chloroplast. ATP:adenylylsulfate 3'-phosphotransferase (EC 2.7.1.25), encoded by At5g67520. Imported from aragem model, gpr from Uniprot
- Adenosine 5-triphosphate + H+, proton + Sulfate + 5.73776 prot_G01196 → Diphosphate, Pyrophosphate + Adenosine 5-phosphosulfate in the chloroplast. ATP sulfurylase (EC 2.7.7.4), encoded by ATAre_6_4G21870.
- Adenosine 5-triphosphate + H+, proton + Sulfate + 5.76409 prot_G01489 → Diphosphate, Pyrophosphate + Adenosine 5-phosphosulfate in the chloroplast. ATP sulfurylase (EC 2.7.7.4), encoded by ATAre_6_5G42560.

Genes: ATAre_6_3G31980, ATAre_6_4G21870, ATAre_6_5G42560, At2g14750, At4g39940, At5g67520